One subsystem of Path2Models BMID000000141567, a genome-scale metabolic model of Burkholderia xenovorans (strain LB400): 13 reactions and 32 genes.
The model assigns no subsystems; reactions are grouped by the KEGG pathway of their KEGG reaction, so a group may be only a fragment of its pathway. Arrows are two-way because the pipeline did not curate directions.

- CoA + 5-methyl-3-oxo-4-hexenoyl-CoA <-> acetyl-CoA(4-) + 3-methylbut-2-enoyl-CoA in the intracellular. 3-methylcrotonyl-CoA:acetyl-CoA C-acyltransferase (EC 2.3.1.16), encoded by Bxe_A0469 or Bxe_A2764 or Bxe_A4036 or Bxe_B2167 or Bxe_C0597.
- CoA + 7-methyl-3-oxooct-6-enoyl-CoA OK <-> acetyl-CoA(4-) + 5-methylhex-4-enoyl-CoA in the intracellular. 7-methyl-3-oxo-6-octenoyl-CoA:acetyl-CoA C-acyltransferase (EC 2.3.1.-, 2.3.1.16), encoded by Bxe_A0469 or Bxe_A2764 or Bxe_A4036 or Bxe_B2167 or Bxe_C0597.
- FADH2 + (2E)-5-methylhexa-2,4-dienoyl-CoA <-> 5-methylhex-4-enoyl-CoA + FAD in the intracellular. R08092 (EC 1.3.99.-), encoded by Bxe_A1000 or Bxe_A1389 or Bxe_A1390 or Bxe_A3191 or Bxe_A3192 or Bxe_A3574 or Bxe_A4038 or Bxe_A4085 or Bxe_A4257 or Bxe_B0379 or Bxe_B1084 or Bxe_B1901 or Bxe_C0247 or Bxe_C0420 or Bxe_C0513.
- H2O + (2E)-5-methylhexa-2,4-dienoyl-CoA <-> 3-hydroxy-5-methylhex-4-enoyl-CoA in the intracellular. 3-hydroxy-5-methylhex-4-enoyl-CoA hydro-lyase (EC 4.2.1.-, 4.2.1.17), encoded by Bxe_A0471 or Bxe_A3896 or Bxe_A4233 or Bxe_C0280.
- H(+) + NADH(2-) + 5-methyl-3-oxo-4-hexenoyl-CoA <-> 3-hydroxy-5-methylhex-4-enoyl-CoA + NAD(+) in the intracellular. 3-hydroxy-5-methylhex-4-enoyl-CoA:NAD+ oxidoreductase (EC 1.1.1.35), encoded by Bxe_C0280.
- H2O + (R)-(+)-citronellal + NAD(+) <-> H(+) + H(+) + NADH(2-) + citronellate in the intracellular. R08087 (EC 1.2.1.-), encoded by Bxe_A3297 or Bxe_B1869 or Bxe_A1394.
- H2O + (S)-(-)-citronellal + NAD(+) <-> H(+) + H(+) + NADH(2-) + citronellate in the intracellular. R08096 (EC 1.2.1.-), encoded by Bxe_A3297 or Bxe_B1869 or Bxe_A1394.
- 2 H(+) + NADH(2-) + geranate <-> geranial + H2O + NAD(+) in the intracellular. R08086 (EC 1.2.1.-, 1.2.1.86), encoded by Bxe_A3297 or Bxe_B1869.
- (R)-(+)-citronellol + NAD(+) <-> H(+) + NADH(2-) + (R)-(+)-citronellal in the intracellular. alcohol dehydrogenase [NAD(P)+] (EC 1.1.1.-), encoded by Bxe_A1394.
- H(+) + (R)-(+)-citronellal + NADPH <-> NADP(+) + (R)-(+)-citronellol in the intracellular. R08084 (EC 1.1.1.183), encoded by Bxe_A1394.
- H(+) + NADH(2-) + (S)-(-)-citronellal <-> NAD(+) + (S)-(-)-citronellol in the intracellular. alcohol dehydrogenase [NAD(P)+] (EC 1.1.1.-), encoded by Bxe_A1394.
- H2O + cis-geranoyl-CoA(4-) <-> H(+) + CoA + geranate in the intracellular. R08097 (EC 2.8.3.-), encoded by Bxe_A2751 or Bxe_A2752 or Bxe_C1039.
- 4 H(+) + acetate + 7-methyl-3-oxooct-6-enoyl-CoA OK <-> 4 H(+) + 3-hydroxy-3-(4-methylpent-3-en-1-yl)glutaryl-CoA(5-) in the intracellular. 3-hydroxy-3-(4-methylpent-3-en-1-yl)glutaryl-CoA acetate-lyase (7-methyl-3-oxooct-6-enoyl-CoA-forming) (EC 4.1.3.26, 4.1.3.4), encoded by Bxe_A2729 or Bxe_A4270.

Subsystem: Geraniol degradation